One subsystem of mbry_add_from_modelseeddrf_1 (xinlia/BuildGEM), a genome-scale metabolic model of an organism or community that the file does not name: 19 reactions and 24 genes.
The model file names no subsystems; reactions are grouped by the subsystem or pathway that their identifiers have in BiGG, VMH, KEGG or MetaCyc, so a group may be only a fragment of its pathway.

- H2O + NADP + 4-Oxobutanoate -> NADPH + Succinate + 2 H+ in the cytosol. Succinate-semialdehyde:NADP+ oxidoreductase (EC 1.2.1.16, 1.2.1.79), encoded by B1812_RS10880.
- H2O + O2 + L-Aspartate -> NH3 + H2O2 + Oxaloacetate in the cytosol. L-Aspartic acid:oxygen oxidoreductase (deaminating) (EC 1.4.3.16, 1.4.3.2), encoded by B1812_RS18320.
- 2-Oxoglutarate + L-Aspartate <-> L-Glutamate + Oxaloacetate in the cytosol. L-Aspartate:2-oxoglutarate aminotransferase (EC 2.6.1.1), encoded by (B1812_RS20525 and B1812_RS10730 and B1812_RS18690 and B1812_RS07510) or B1812_RS16975.
- L-Glutamine + D-fructose-6-phosphate <-> L-Glutamate + D-Glucosamine phosphate in the cytosol. L-glutamine:D-fructose-6-phosphate isomerase (deaminating) (EC 2.6.1.16), encoded by B1812_RS10365.
- H2O + NAD + L-Glutamate <-> NADH + NH3 + 2-Oxoglutarate + H+ in the cytosol. L-Glutamate:NAD+ oxidoreductase (deaminating) (EC 1.4.1.2, 1.4.1.3, 1.4.1.4), encoded by B1812_RS16350.
- H2O + NADP + L-Glutamate <-> NADPH + NH3 + 2-Oxoglutarate + H+ in the cytosol. L-Glutamate:NADP+ oxidoreductase (deaminating) (EC 1.4.1.3, 1.4.1.4), encoded by B1812_RS18600 or (B1812_RS11340 and B1812_RS00475).
- NADP + 2 L-Glutamate <-> NADPH + 2-Oxoglutarate + L-Glutamine + H+ in the cytosol. L-Glutamate:NADP+ oxidoreductase (transaminating) (EC 1.4.1.13), encoded by B1812_RS18600 and B1812_RS11340 and B1812_RS00475.
- H2O + ATP + L-Aspartate + L-Glutamine -> PPi + AMP + L-Glutamate + 2 H+ + L-Asparagine in the cytosol. L-aspartate:L-glutamine amido-ligase (AMP-forming) (EC 6.3.5.4), encoded by B1812_RS06480 and B1812_RS01355.
- ATP + NH3 + L-Glutamate -> ADP + Phosphate + L-Glutamine + H+ in the cytosol. L-Glutamate:ammonia ligase (ADP-forming) (EC 6.3.1.2), encoded by B1812_RS03850.
- H2O + L-Glutamine -> NH3 + L-Glutamate in the cytosol. L-Glutamine amidohydrolase (EC 3.5.1.2, 3.5.1.38, 6.3.5.4), encoded by B1812_RS01205 or B1812_RS14740 or B1812_RS02375.
- 2 H2O + NADP + 1-Pyrroline-5-carboxylate <-> NADPH + L-Glutamate + H+ in the cytosol. (S)-1-pyrroline-5-carboxylate:NADP+ oxidoreductase (EC 1.5.1.12), encoded by B1812_RS02885.
- 2 H2O + NAD + 1-Pyrroline-5-carboxylate <-> NADH + L-Glutamate + H+ in the cytosol. (S)-1-pyrroline-5-carboxylate:NAD+ oxidoreductase (EC 1.5.1.12), no gene assigned.
- H2O + 2 ATP + CO2 + NH3 -> 2 ADP + Phosphate + 3 H+ + Carbamoylphosphate in the cytosol. Carbon-dioxide:ammonia ligase (ADP-forming,carbamate-phosphorylating) (EC 6.3.4.16, 6.3.4.16-), encoded by B1812_RS12290.
- H2O + NAD + L-Alanine <-> NADH + NH3 + Pyruvate + H+ in the cytosol. L-Alanine:NAD+ oxidoreductase (deaminating) (EC 1.4.1.1), encoded by B1812_RS05070.
- ATP + L-Aspartate + Citrulline -> PPi + AMP + 2 H+ + L-Argininosuccinate in the cytosol. L-Citrulline:L-aspartate ligase (AMP-forming) (EC 6.3.4.5), encoded by B1812_RS19145.
- L-Argininosuccinate <-> L-Arginine + Fumarate in the cytosol. 2-(Nomega-L-arginino)succinate arginine-lyase (fumarate-forming) (EC 4.3.2.1), encoded by B1812_RS02605.
- L-Aspartate <-> NH3 + Fumarate in the cytosol. L-Aspartate ammonia-lyase (EC 3.5.1.38, 4.3.1.1), encoded by B1812_RS03465.
- L-Alanine + Glyoxalate -> Pyruvate + Glycine in the cytosol. L-Alanine:glyoxylate aminotransferase (EC 2.6.1.44), no gene assigned.
- H2O + NAD + 4-Oxobutanoate -> NADH + Succinate + 2 H+ in the cytosol. Succinate-semialdehyde:NAD+ oxidoreductase (EC 1.2.1.16, 1.2.1.24), no gene assigned.

Genes: B1812_RS10880, B1812_RS18320, B1812_RS06480, B1812_RS01355, B1812_RS02605, B1812_RS10365, B1812_RS16350, B1812_RS03850, B1812_RS12290, B1812_RS01205, B1812_RS14740, B1812_RS02375, B1812_RS18600, B1812_RS11340, B1812_RS00475, B1812_RS05070, B1812_RS20525, B1812_RS10730, B1812_RS18690, B1812_RS07510, B1812_RS16975, B1812_RS19145, B1812_RS03465, B1812_RS02885

Subsystem: Alanine, aspartate and glutamate metabolism